Thiamine metabolism in Salmonella enterica subsp enterica serovar Enteritidis str CDC 2010K 1811
Subsystem of AGORA2 Salmonella enterica subsp enterica serovar Enteritidis str CDC 2010K 1811, a genome-scale metabolic model of Salmonella enterica subsp enterica serovar Enteritidis str CDC 2010K 1811, version 2.01. It holds 13 reactions and 14 genes.

1. 4-amino-5-hydroxymethyl-2-methylpyrimidine synthetase
   5-amino-1-(5-phospho-D-ribosyl)imidazole + Water => 4-Amino-5-hydroxymethyl-2-methylpyrimidine + glycolaldehyde + 0.5 O2 + hydrogenphosphate  (cytosol)
   Genes: SEEE1811_RS39660

2. hydroxymethylpyrimidine kinase (ATP), EC 2.7.1.49
   4-Amino-5-hydroxymethyl-2-methylpyrimidine + ATP => 4-Amino-2-methyl-5-phosphomethylpyrimidine + ADP + proton  (cytosol)
   Genes: SEEE1811_RS40025

3. phosphomethylpyrimidine kinase, EC 2.7.4.7
   4-Amino-2-methyl-5-phosphomethylpyrimidine + ATP => 2-Methyl-4-amino-5-hydroxymethylpyrimidine diphosphate + ADP  (cytosol)
   Genes: 886722.3.3357_18.peg

4. thiamine-phosphate diphosphorylase, EC 2.5.1.3
   2-Methyl-4-amino-5-hydroxymethylpyrimidine diphosphate + 4-Methyl-5-(2-phosphoethyl)-thiazole + proton => Diphosphate + Thiamin monophosphate  (cytosol)
   Genes: SEEE1811_RS39655

5. thiamine-phosphate kinase, EC 2.7.4.16
   ATP + Thiamin monophosphate => ADP + Thiamine diphosphate  (cytosol)
   Genes: SEEE1811_RS31910

6. Thiamine-phosphate diphosphorylase
   2-Methyl-4-amino-5-hydroxymethylpyrimidine diphosphate + 4-Methyl-5-[2-(phosphonooxy)ethyl]-1,3-thiazole-2-carboxylate + 2 proton <=> Carbon dioxide + Diphosphate + Thiamin monophosphate  (cytosol)
   Genes: 886722.3.3277_5.peg

7. 4-amino-2-methyl-5-phosphomethylpyrimidine synthetase
   5-amino-1-(5-phospho-D-ribosyl)imidazole + Water + Nicotinamide adenine dinucleotide => 4-Amino-2-methyl-5-phosphomethylpyrimidine + 2 Formate + 3 proton + Nicotinamide adenine dinucleotide - reduced  (cytosol)

8. 4-amino-2-methyl-5-phosphomethylpyrimidine synthetase
   5-amino-1-(5-phospho-D-ribosyl)imidazole + S-Adenosyl-L-methionine => 4-Amino-2-methyl-5-phosphomethylpyrimidine + carbon monoxide + 5-Deoxyadenosine + Formate + 2 proton + L-methionine  (cytosol)
   Genes: 886722.3.3278_16.peg

9. hydroxyethylthiazole kinase, EC 2.7.1.50
   4-Methyl-5-(2-hydroxyethyl)-thiazole + ATP => 4-Methyl-5-(2-phosphoethyl)-thiazole + ADP + proton  (cytosol)
   Genes: SEEE1811_RS40030

10. tRNA uracil 4-sulfurtransferase
   Adenylyl-[ThiS protein] + S-sulfanylcysteine-[IscS protein] + Nicotinamide adenine dinucleotide phosphate - reduced <=> AMP + HS-[IscS protein] + Nicotinamide adenine dinucleotide phosphate + Thiocarboxy-[ThiS protein]  (cytosol)
   Genes: 886722.3.1628_21.peg

11. Thiazole synthase
   1-deoxy-D-xylulose 5-phosphate + Iminoglycine + Thiocarboxy-[ThiS protein] <=> 2-[(2R,5Z)-2-Carboxy-4-methylthiazol-5(2H)-ylidene]ethyl phosphate + 2 Water + proton + [ThiS protein]  (cytosol)
   Genes: 886722.3.3274.peg

12. thiazole phosphate synthesis
   ATP + L-cysteine + 1-deoxy-D-xylulose 5-phosphate + L-tyrosine => 4-Hydroxy-benzyl alcohol + 4-Methyl-5-(2-phosphoethyl)-thiazole + L-alanine + AMP + Carbon dioxide + Water + proton + Diphosphate  (cytosol)
   Genes: unknown gene and SEEE1811_RS39650 and SEEE1811_RS39640 and SEEE1811_RS39645 and unknown genes

13. thiamine kinase, EC 2.7.1.89
   ATP + Thiamin => ADP + proton + Thiamin monophosphate  (cytosol)
   Genes: SEEE1811_RS34575

Genes: SEEE1811_RS39660, 886722.3.3278_16.peg, 886722.3.3274.peg, SEEE1811_RS40030, SEEE1811_RS40025, 886722.3.3357_18.peg, 886722.3.1628_21.peg, SEEE1811_RS39650, SEEE1811_RS39640, SEEE1811_RS39645, SEEE1811_RS34575, SEEE1811_RS31910, SEEE1811_RS39655, 886722.3.3277_5.peg